One subsystem of Model Exported from COBRA Toolbox (emilpaulitz/PCM), a genome-scale metabolic model of Arabidopsis thaliana: 4 reactions and 35 genes.

reaction | equation | compartment | EC | gene rule | PMID
nicotinamide amidohydrolase | H2O, water + H+, proton + Nicotinamide => Ammonia + Nicotinate | chloroplast | 3.5.1.19 | GRMZM2G022192_T01.CDS or GRMZM5G819320_T01.CDS or GRMZM2G022192_T03.CDS or GRMZM5G819320_T02.CDS or GRMZM2G022192_T02.CDS or GRMZM2G443495_T02.CDS or GRMZM2G053466_T07.CDS or GRMZM2G169087_T01.CDS or GRMZM2G117614_T01.CDS or GRMZM2G053466_T08.CDS or GRMZM2G117614_T04.CDS or GRMZM2G111309_T01.CDS or GRMZM2G053466_T04.CDS or GRMZM2G443495_T04.CDS or GRMZM2G443495_T05.CDS or GRMZM2G159542_T02.CDS or GRMZM2G117614_T03.CDS or GRMZM2G443495_T01.CDS or GRMZM2G053466_T03.CDS or GRMZM2G159542_T01.CDS or GRMZM2G053466_T01.CDS or GRMZM2G053466_T02.CDS or GRMZM2G103825_T01.CDS or GRMZM2G023023_T01.CDS or GRMZM2G053466_T06.CDS or GRMZM2G443495_T03.CDS or GRMZM2G117614_T02.CDS or GRMZM2G053466_T05.CDS | -
5-phospho-alpha-D-ribose 1-diphosphate:nicotinate ligase (ADP, diphosphate-forming) | H2O, water + Adenosine 5-triphosphate + 5-Phosphoribosyl 1-pyrophosphate + Nicotinate => Adenosine 5-diphosphate + Orthophosphate + Diphosphate, Pyrophosphate + H+, proton + Nicotinic acid ribonucleotide | chloroplast | 6.3.4.21 | Potri.007G045400 or Potri.005G139800 | -
ATP:nicotinamide-nucleotide adenylyltransferase | Adenosine 5-triphosphate + H+, proton + Nicotinic acid ribonucleotide => Diphosphate, Pyrophosphate + Deamino-NAD+ | chloroplast | 2.7.7.1, 2.7.7.18 | Potri.005G032300 or Potri.013G021900 or Potri.T047200 | -
deamido-NAD+:L-glutamine amido-ligase (AMP-forming) | H2O, water + Adenosine 5-triphosphate + Glutamine + Deamino-NAD+ => NAD+ + Diphosphate, Pyrophosphate + Adenosine 5-monophosphate + Glutamate + H+, proton | chloroplast | 6.3.5.1 | Potri.003G143700 or Potri.001G087400 | -

Genes: GRMZM2G022192_T01.CDS, GRMZM5G819320_T01.CDS, GRMZM2G022192_T03.CDS, GRMZM5G819320_T02.CDS, GRMZM2G022192_T02.CDS, GRMZM2G443495_T02.CDS, GRMZM2G053466_T07.CDS, GRMZM2G169087_T01.CDS, GRMZM2G117614_T01.CDS, GRMZM2G053466_T08.CDS, GRMZM2G117614_T04.CDS, GRMZM2G111309_T01.CDS, GRMZM2G053466_T04.CDS, GRMZM2G443495_T04.CDS, GRMZM2G443495_T05.CDS, GRMZM2G159542_T02.CDS, GRMZM2G117614_T03.CDS, GRMZM2G443495_T01.CDS, GRMZM2G053466_T03.CDS, GRMZM2G159542_T01.CDS, GRMZM2G053466_T01.CDS, GRMZM2G053466_T02.CDS, GRMZM2G103825_T01.CDS, GRMZM2G023023_T01.CDS, GRMZM2G053466_T06.CDS, GRMZM2G443495_T03.CDS, GRMZM2G117614_T02.CDS, GRMZM2G053466_T05.CDS, Potri.003G143700, Potri.001G087400, Potri.007G045400, Potri.005G139800, Potri.005G032300, Potri.013G021900, Potri.T047200

Subsystem: MetaCyc:NAD salvage pathway V (PNC V cycle)